One subsystem of AGORA2 Salmonella enterica subsp enterica serovar Agona str 51 E 09, a genome-scale metabolic model of Salmonella enterica subsp enterica serovar Agona str 51 E 09, version 2.01: 8 reactions and 20 genes.

- Acetyl-CoA + L-glutamate => N-acetyl-L-glutamate(2-) + CoA + H+ in the cytosol. N-acetylglutamate synthase (EC 2.3.1.1), encoded by 1265628.3.2_1.peg.
- N(2)-acetyl-L-ornithine + H2O <=> Acetate + Ornithine in the cytosol. Acetylornithine deacetylase, reversible (EC 3.5.1.14, 3.5.1.16), encoded by 1265628.3.1942_10.peg or 1265628.3.2150.peg or 1265628.3.377.peg.
- L-arginine + Glycine <=> guanidinoacetic acid + Ornithine in the cytosol. Glycine Amidinotransferase, Cytosolic (EC 2.1.4.1), encoded by SA51_RS24795 or SA51_RS18775 or WP_000130175.1 or SA51_RS21230.
- Carbamoyl phosphate + Ornithine <=> L-citrulline + H+ + phosphate in the cytosol. ornithine carbamoyltransferase (EC 2.1.3.3), encoded by 1265628.3.3383_21.peg or 1265628.3.3389_21.peg.
- H+ + Ornithine => CO2 + Putrescine in the cytosol. Ornithine Decarboxylase (EC 4.1.1.17), encoded by (WP_001292402.1 or SA51_RS21875 or SA51_RS07735 or WP_000839737.1) or (WP_000132306.1 or SA51_RS07250 or WP_000056587.1 or SA51_RS17005).
- S-Adenosylmethioninamine + Putrescine => 5-Methylthioadenosine + H+ + Spermidine in the cytosol. Spermidine Synthase (EC 2.5.1.16), encoded by SA51_RS25875.
- 2-acetamido-5-oxopentanoate + NADP+ + phosphate <=> N-acetyl-L-gamma-glutamyl phosphate(3-) + H+ + NADPH in the cytosol. N-acetyl-g-glutamyl-phosphate reductase (EC 1.2.1.38), encoded by 1265628.3.2772.peg.
- L-Glutamate 5-semialdehyde => 1-Pyrroline-5-carboxylate + H2O + H+ in the cytosol. L-Glutamate 5-Semialdehyde Dehydratase (Spontaneous), no gene assigned.

Subsystem: Urea cycle